One subsystem of Path2Models BMID000000142275, a genome-scale metabolic model of Pyrococcus furiosus COM1: 19 reactions and 24 genes.
The model assigns no subsystems; reactions are grouped by the KEGG pathway of their KEGG reaction, so a group may be only a fragment of its pathway. Arrows are two-way because the pipeline did not curate directions.

1. D-fructose-1,6-bisphosphate D-glyceraldehyde-3-phosphate-lyase (glycerone-phosphate-forming), EC 4.1.2.13
   D-fructofuranose 1,6-bisphosphate(4-) <-> D-glyceraldehyde 3-phosphate + glycerone phosphate  (intracellular)
   Genes: fbp [PFC_02205] or fba [PFC_08800]

2. D-Fructose-1,6-bisphosphate 1-phosphohydrolase, EC 3.1.3.11
   H2O + D-fructofuranose 1,6-bisphosphate(4-) <-> beta-D-fructofuranose 6-phosphate(2-) + phosphate  (intracellular)
   Genes: fbp [PFC_02205] or PFC_RS00640 [PFC_00640] or pfkC [PFC_09670]

3. D-arabino-hex-3-ulose-6-phosphate isomerase, EC 5.3.1.27
   beta-D-fructofuranose 6-phosphate(2-) <-> D-arabino-hex-3-ulose 6-phosphate(2-)  (intracellular)
   Genes: hxlAB [PFC_00160]

4. D-arabino-hex-3-ulose-6-phosphate formaldehyde-lyase (D-ribulose-5-phosphate-forming), EC 4.1.2.-, 4.1.2.43
   D-ribulose 5-phosphate(2-) + formaldehyde <-> D-arabino-hex-3-ulose 6-phosphate(2-)  (intracellular)
   Genes: hxlAB [PFC_00160]

5. ATP:D-fructose-6-phosphate 1-phosphotransferase, EC 2.7.1.11
   H(+) + D-fructofuranose 1,6-bisphosphate(4-) + ADP <-> ATP + beta-D-fructofuranose 6-phosphate(2-)  (intracellular)
   Genes: PFC_RS00640 [PFC_00640] or fbp [PFC_02205] or pfkC [PFC_09670]

6. O-phospho-L-serine phosphohydrolase, EC 3.1.3.2, 3.1.3.26, 3.1.3.3, 3.1.3.8
   H2O + O-phospho-L-serine <-> L-serine + phosphate  (intracellular)
   Genes: PFC_RS08865 [PFC_08980]

7. 5,10-Methylenetetrahydrofolate:glycine hydroxymethyltransferase, EC 2.1.2.1
   (6R)-5,10-methylenetetrahydrofolate + H2O + glycine <-> L-serine + (6S)-5,6,7,8-tetrahydrofolate  (intracellular)
   Genes: glyA [PFC_09700] or gcvT [PFC_05920]

8. 5,10-methylenetetrahydromethanopterin:glycine hydroxymethyltransferase, EC 2.1.2.-, 2.1.2.1
   H2O + glycine + 5,10-methylenetetrahydromethanopterin(3-) <-> L-serine + 5,6,7,8-tetrahydromethanopterin(3-)  (intracellular)
   Genes: glyA [PFC_09700]

9. L-Serine:glyoxylate aminotransferase, EC 2.6.1.45
   L-serine + glyoxylate <-> glycine + 3-hydroxypyruvate  (intracellular)
   Genes: glyA [PFC_09700]

10. phosphate:oxaloacetate carboxy-lyase (adding phosphate;phosphoenolpyruvate-forming), EC 4.1.1.31
   H(+) + oxaloacetate + phosphate <-> CO(2) + H2O + phosphoenolpyruvate  (intracellular)
   Genes: ppcA [PFC_08705] or PFC_RS00510 [PFC_00510]

11. pyruvate:ferredoxin 2-oxidoreductase (CoA-acetylating), EC 1.2.7.-, 1.2.7.1
   H(+) + CO(2) + reduced ferredoxin + acetyl-CoA(4-) <-> CoA + oxidized ferredoxin + pyruvate  (intracellular)
   Genes: porB [PFC_04055] or porA [PFC_04060] or porD [PFC_04065] or PFC_RS03945 [PFC_04070] or porA [PFC_04075] or PFC_RS03960 [PFC_04085]

12. ATP:pyruvate,water phosphotransferase, EC 2.7.9.2
   H2O + pyruvate + ATP <-> 2 H(+) + AMP + phosphoenolpyruvate + phosphate  (intracellular)
   Genes: ppsA [PFC_07990] or pyk [PFC_05160]

13. 2-phospho-D-glycerate hydro-lyase (phosphoenolpyruvate-forming), EC 4.2.1.11
   H2O + phosphoenolpyruvate <-> 2-phospho-D-glycerate  (intracellular)
   Genes: eno [PFC_00135] or PFC_RS10310 [PFC_10400]

14. 2-Phospho-D-glycerate 2,3-phosphomutase, EC 5.4.2.1, 5.4.2.4
   3-phospho-D-glycerate <-> 2-phospho-D-glycerate  (intracellular)
   Genes: PFC_RS08675 [PFC_08785]

15. Formate:NAD+ oxidoreductase, EC 1.2.1.2
   formate + NAD(+) <-> NADH(2-) + CO(2)  (intracellular)
   Genes: fdhF [PFC_06840]

16. Formylmethanofuran:(acceptor) oxidoreductase, EC 1.2.99.5
   4 H(+) + methanofuranate(4-) + CO(2) + AH2 <-> N-formylmethanofuran(5-) + H2O + an oxidized electron acceptor  (intracellular)
   Genes: PFC_03785

17. R08060, EC 1.2.99.5
   N-formylmethanofuran(5-) + H2O <-> methanofuranate(4-) + formate  (intracellular)
   Genes: PFC_03785

18. formate:NADP+ oxidoreductase, EC 1.2.1.2, 1.2.1.43
   formate + NADP(+) <-> CO(2) + NADPH  (intracellular)
   Genes: fdhF [PFC_06840]

19. 3-Phospho-D-glycerate:NAD+ 2-oxidoreductase, EC 1.1.1.95
   H(+) + NADH(2-) + 3-phospho-hydroxypyruvate <-> 3-phospho-D-glycerate + NAD(+)  (intracellular)
   Genes: PFC_RS00930 [PFC_00915] or PFC_RS06055 [PFC_06195]

Genes: fbp, fba, eno, PFC_RS10310, PFC_RS08675, PFC_RS00640, pfkC, porB, porA, porD, PFC_RS03945, PFC_RS03960, hxlAB, PFC_RS00930, PFC_RS06055, PFC_RS08865, glyA, gcvT, ppcA, PFC_RS00510, ppsA, pyk, fdhF, PFC_03785

Subsystem: Methane metabolism